One subsystem of GCA_000020225.1 (dienerlab/2026_strain_course), a genome-scale metabolic model of an organism or community that the file does not name: 4 reactions and 2 genes.

1. ATP:L-methionine S-adenosyltransferase, EC 2.5.1.6
   H2O + ATP + L-Methionine => PPi + Phosphate + H+ + S-Adenosyl-L-methionine  (cytosol)
   Genes: CP001071_1_1072

2. S-Adenosyl-L-homocysteine hydrolase, EC 3.13.2.1
   H2O + S-Adenosyl-homocysteine <=> Homocysteine + Adenosine  (cytosol)
   Genes: CP001071_1_1073

3. Se-Adenosylselenohomocysteine hydrolase, EC 3.13.2.1
   H2O + Se-Adenosylselenohomocysteine <=> Adenosine + Selenohomocysteine  (cytosol)
   Genes: CP001071_1_1073

4. ATP:L-selenomethione S-adenosyltransferase, EC 2.5.1.6
   H2O + ATP + Selenomethionine => PPi + Phosphate + H+ + Se-Adenosylselenomethionine  (cytosol)
   Genes: CP001071_1_1072

Subsystem: L-methionine degradation I (to L-homocysteine)